Model Exported from COBRA Toolbox (emilpaulitz/PCM): Transport (part 5 of 8)
Organism: Arabidopsis thaliana
1128 reactions and 180 genes.
The model file names no subsystems; reactions are grouped by the subsystem or pathway that their identifiers have in BiGG, VMH, KEGG or MetaCyc, so a group may be only a fragment of its pathway.

- [FA0705] CoA 18:2(9Z,12Z) [Linoleoyl-CoA] [chloroplastMembrane] + 0.55141 prot_Q9LW26 [chloroplast] + [GL0201] DG(18:3(9Z,12Z,15Z)/16:2(7Z,10Z)), prokaryotic [chloroplastMembrane] -> Coenzyme A [chloroplast] + [GL0301] TG(16:2(7Z,10Z)_18:2(9Z,12Z)_18:3(9Z,12Z,15Z)) [plastoglobuli]. phytyl ester synthase, encoded by PES2 [At3g26840].
- [FA0705] CoA 18:2(9Z,12Z) [Linoleoyl-CoA] [chloroplastMembrane] + 0.548569 prot_Q9ZVN2 [chloroplast] + [GL0201] DG(18:3(9Z,12Z,15Z)/16:3(7Z,10Z,13Z)), prokaryotic [chloroplastMembrane] -> Coenzyme A [chloroplast] + [GL0301] TG(16:3(7Z,10Z,13Z)_18:2(9Z,12Z)_18:3(9Z,12Z,15Z)) [plastoglobuli]. phytyl ester synthase, encoded by PES1 [At1g54570].
- [FA0705] CoA 18:2(9Z,12Z) [Linoleoyl-CoA] [chloroplastMembrane] + 0.55141 prot_Q9LW26 [chloroplast] + [GL0201] DG(18:3(9Z,12Z,15Z)/16:3(7Z,10Z,13Z)), prokaryotic [chloroplastMembrane] -> Coenzyme A [chloroplast] + [GL0301] TG(16:3(7Z,10Z,13Z)_18:2(9Z,12Z)_18:3(9Z,12Z,15Z)) [plastoglobuli]. phytyl ester synthase, encoded by PES2 [At3g26840].
- [FA0705] CoA 18:2(9Z,12Z) [Linoleoyl-CoA] [chloroplastMembrane] + [GL0201] DG(18:1(9Z)_18:2(9Z,12Z)) [chloroplastMembrane] + 0.548569 prot_Q9ZVN2 [chloroplast] -> Coenzyme A [chloroplast] + [GL0301] TG(18:1(9Z)_18:2(9Z,12Z)_18:2(9Z,12Z)) [plastoglobuli]. phytyl ester synthase, encoded by PES1 [At1g54570].
- [GL0301] TG(18:1(9Z)_18:2(9Z,12Z)_18:2(9Z,12Z)) [plastoglobuli] -> FA 18:1(9Z) chain [chloroplast] + 2 FA 18:2(9Z,12Z) chain [chloroplast] + TG backbone [chloroplast]. SLIME reaction, no gene assigned.
- [FA0705] CoA 18:2(9Z,12Z) [Linoleoyl-CoA] [chloroplastMembrane] + [GL0201] DG(18:1(9Z)_18:2(9Z,12Z)) [chloroplastMembrane] + 0.55141 prot_Q9LW26 [chloroplast] -> Coenzyme A [chloroplast] + [GL0301] TG(18:1(9Z)_18:2(9Z,12Z)_18:2(9Z,12Z)) [plastoglobuli]. phytyl ester synthase, encoded by PES2 [At3g26840].
- [FA0705] CoA 18:2(9Z,12Z) [Linoleoyl-CoA] [chloroplastMembrane] + [GL0201] DG(18:2(9Z,12Z)/18:2(9Z,12Z)) [chloroplastMembrane] + 0.548569 prot_Q9ZVN2 [chloroplast] -> Coenzyme A [chloroplast] + [GL0301] TG(18:2(9Z,12Z)/18:2(9Z,12Z)/18:2(9Z,12Z)) [plastoglobuli]. phytyl ester synthase, encoded by PES1 [At1g54570].
- [GL0301] TG(18:2(9Z,12Z)/18:2(9Z,12Z)/18:2(9Z,12Z)) [plastoglobuli] -> 3 FA 18:2(9Z,12Z) chain [chloroplast] + TG backbone [chloroplast]. SLIME reaction, no gene assigned.
- [FA0705] CoA 18:2(9Z,12Z) [Linoleoyl-CoA] [chloroplastMembrane] + [GL0201] DG(18:2(9Z,12Z)/18:2(9Z,12Z)) [chloroplastMembrane] + 0.55141 prot_Q9LW26 [chloroplast] -> Coenzyme A [chloroplast] + [GL0301] TG(18:2(9Z,12Z)/18:2(9Z,12Z)/18:2(9Z,12Z)) [plastoglobuli]. phytyl ester synthase, encoded by PES2 [At3g26840].
- [FA0705] CoA 18:2(9Z,12Z) [Linoleoyl-CoA] [chloroplastMembrane] + 0.548569 prot_Q9ZVN2 [chloroplast] + [GL0201] DG(18:2(9Z,12Z)_18:3(9Z,12Z,15Z)) [chloroplastMembrane] -> Coenzyme A [chloroplast] + [GL0301] TG(18:2(9Z,12Z)_18:2(9Z,12Z)_18:3(9Z,12Z,15Z)) [plastoglobuli]. phytyl ester synthase, encoded by PES1 [At1g54570].
- [FA0705] CoA 18:2(9Z,12Z) [Linoleoyl-CoA] [chloroplastMembrane] + 0.55141 prot_Q9LW26 [chloroplast] + [GL0201] DG(18:2(9Z,12Z)_18:3(9Z,12Z,15Z)) [chloroplastMembrane] -> Coenzyme A [chloroplast] + [GL0301] TG(18:2(9Z,12Z)_18:2(9Z,12Z)_18:3(9Z,12Z,15Z)) [plastoglobuli]. phytyl ester synthase, encoded by PES2 [At3g26840].
- [FA0705] CoA 18:2(9Z,12Z) [Linoleoyl-CoA] [chloroplastMembrane] + 0.548569 prot_Q9ZVN2 [chloroplast] + [GL0201] DG(18:3(9Z,12Z,15Z)/18:3(9Z,12Z,15Z)) [chloroplastMembrane] -> Coenzyme A [chloroplast] + [GL0301] TG(18:2(9Z,12Z)_18:3(9Z,12Z,15Z)_18:3(9Z,12Z,15Z)) [plastoglobuli]. phytyl ester synthase, encoded by PES1 [At1g54570].
- [FA0705] CoA 18:2(9Z,12Z) [Linoleoyl-CoA] [chloroplastMembrane] + 0.55141 prot_Q9LW26 [chloroplast] + [GL0201] DG(18:3(9Z,12Z,15Z)/18:3(9Z,12Z,15Z)) [chloroplastMembrane] -> Coenzyme A [chloroplast] + [GL0301] TG(18:2(9Z,12Z)_18:3(9Z,12Z,15Z)_18:3(9Z,12Z,15Z)) [plastoglobuli]. phytyl ester synthase, encoded by PES2 [At3g26840].
- Adenosine triphosphate [chloroplast] + [FA0101] FA 18:2(9Z,12Z) [chloroplastMembrane] + Coenzyme A [chloroplast] + 18.135 prot_Q9SJD4 [chloroplast] -> Adenosine 5-phosphate [chloroplast] + [FA0705] CoA 18:2(9Z,12Z) [Linoleoyl-CoA] [chloroplastMembrane] + Diphosphate, Pyrophosphate [chloroplast]. long chain fatty acyl-CoA synthetase, encoded by LACS8 [At2g04350]. KEGG R00390.
- Adenosine triphosphate [chloroplast] + [FA0101] FA 18:2(9Z,12Z) [chloroplastMembrane] + Coenzyme A [chloroplast] + 18.7843 prot_Q9LK39 [chloroplast] -> Adenosine 5-phosphate [chloroplast] + [FA0705] CoA 18:2(9Z,12Z) [Linoleoyl-CoA] [chloroplastMembrane] + Diphosphate, Pyrophosphate [chloroplast]. long chain fatty acyl-CoA synthetase, encoded by AAE16 [At3g23790]. KEGG R00390.
- [FA0706] 18:1(9Z)-acp [Oleoyl-(acyl-carrier-protein)] [chloroplast] + [GL0201] DG(16:2(7Z,10Z)/16:2(7Z,10Z)) [chloroplastMembrane] + 0.548569 prot_Q9ZVN2 [chloroplast] -> Acyl-carrier protein [chloroplast] + [GL0301] TG(16:2(7Z,10Z)_16:2(7Z,10Z)_18:1(9Z)) [plastoglobuli]. phytyl ester synthase, encoded by PES1 [At1g54570].
- [GL0301] TG(16:2(7Z,10Z)_16:2(7Z,10Z)_18:1(9Z)) [plastoglobuli] -> FA 18:1(9Z) chain [chloroplast] + 2 FA 16:2(7Z,10Z) chain [chloroplast] + TG backbone [chloroplast]. SLIME reaction, no gene assigned.
- [FA0706] 18:1(9Z)-acp [Oleoyl-(acyl-carrier-protein)] [chloroplast] + [GL0201] DG(16:2(7Z,10Z)/16:2(7Z,10Z)) [chloroplastMembrane] + 0.55141 prot_Q9LW26 [chloroplast] -> Acyl-carrier protein [chloroplast] + [GL0301] TG(16:2(7Z,10Z)_16:2(7Z,10Z)_18:1(9Z)) [plastoglobuli]. phytyl ester synthase, encoded by PES2 [At3g26840].
- [FA0706] 18:1(9Z)-acp [Oleoyl-(acyl-carrier-protein)] [chloroplast] + 0.548569 prot_Q9ZVN2 [chloroplast] + [GL0201] DG(16:2(7Z,10Z)/16:3(7Z,10Z,13Z)) [chloroplastMembrane] -> Acyl-carrier protein [chloroplast] + [GL0301] TG(16:2(7Z,10Z)_16:3(7Z,10Z,13Z)_18:1(9Z)) [plastoglobuli]. phytyl ester synthase, encoded by PES1 [At1g54570].
- [GL0301] TG(16:2(7Z,10Z)_16:3(7Z,10Z,13Z)_18:1(9Z)) [plastoglobuli] -> FA 18:1(9Z) chain [chloroplast] + FA 16:2(7Z,10Z) chain [chloroplast] + FA 16:3(7Z,10Z,13Z) chain [chloroplast] + TG backbone [chloroplast]. SLIME reaction, no gene assigned.
- [FA0706] 18:1(9Z)-acp [Oleoyl-(acyl-carrier-protein)] [chloroplast] + 0.55141 prot_Q9LW26 [chloroplast] + [GL0201] DG(16:2(7Z,10Z)/16:3(7Z,10Z,13Z)) [chloroplastMembrane] -> Acyl-carrier protein [chloroplast] + [GL0301] TG(16:2(7Z,10Z)_16:3(7Z,10Z,13Z)_18:1(9Z)) [plastoglobuli]. phytyl ester synthase, encoded by PES2 [At3g26840].
- [FA0706] 18:1(9Z)-acp [Oleoyl-(acyl-carrier-protein)] [chloroplast] + [GL0201] DG(18:1(9Z)/16:0), prokaryotic [chloroplastMembrane] + 0.548569 prot_Q9ZVN2 [chloroplast] -> Acyl-carrier protein [chloroplast] + [GL0301] TG(18:1(9Z)/16:0/18:1(9Z)) [plastoglobuli]. phytyl ester synthase, encoded by PES1 [At1g54570].
- [GL0301] TG(18:1(9Z)/16:0/18:1(9Z)) [plastoglobuli] -> FA 16:0 chain [chloroplast] + 2 FA 18:1(9Z) chain [chloroplast] + TG backbone [chloroplast]. SLIME reaction, no gene assigned.
- [FA0706] 18:1(9Z)-acp [Oleoyl-(acyl-carrier-protein)] [chloroplast] + [GL0201] DG(18:1(9Z)/16:0), prokaryotic [chloroplastMembrane] + 0.55141 prot_Q9LW26 [chloroplast] -> Acyl-carrier protein [chloroplast] + [GL0301] TG(18:1(9Z)/16:0/18:1(9Z)) [plastoglobuli]. phytyl ester synthase, encoded by PES2 [At3g26840].
- [FA0706] 18:1(9Z)-acp [Oleoyl-(acyl-carrier-protein)] [chloroplast] + 0.548569 prot_Q9ZVN2 [chloroplast] + [GL0201] DG(18:1(9Z)/16:1(7Z)), prokaryotic [chloroplastMembrane] -> Acyl-carrier protein [chloroplast] + [GL0301] TG(18:1(9Z)/16:1(7Z)/18:1(9Z)) [plastoglobuli]. phytyl ester synthase, encoded by PES1 [At1g54570].
- [GL0301] TG(18:1(9Z)/16:1(7Z)/18:1(9Z)) [plastoglobuli] -> 2 FA 18:1(9Z) chain [chloroplast] + FA 16:1(7Z) chain [chloroplast] + TG backbone [chloroplast]. SLIME reaction, no gene assigned.
- [FA0706] 18:1(9Z)-acp [Oleoyl-(acyl-carrier-protein)] [chloroplast] + 0.55141 prot_Q9LW26 [chloroplast] + [GL0201] DG(18:1(9Z)/16:1(7Z)), prokaryotic [chloroplastMembrane] -> Acyl-carrier protein [chloroplast] + [GL0301] TG(18:1(9Z)/16:1(7Z)/18:1(9Z)) [plastoglobuli]. phytyl ester synthase, encoded by PES2 [At3g26840].
- [FA0706] 18:1(9Z)-acp [Oleoyl-(acyl-carrier-protein)] [chloroplast] + 0.548569 prot_Q9ZVN2 [chloroplast] + [GL0201] DG(16:0/18:3(9Z,12Z,15Z)), eukaryotic [chloroplastMembrane] -> Acyl-carrier protein [chloroplast] + [GL0301] TG(16:0_18:1(9Z)_18:3(9Z,12Z,15Z)) [plastoglobuli]. phytyl ester synthase, encoded by PES1 [At1g54570].
- [FA0706] 18:1(9Z)-acp [Oleoyl-(acyl-carrier-protein)] [chloroplast] + 0.55141 prot_Q9LW26 [chloroplast] + [GL0201] DG(16:0/18:3(9Z,12Z,15Z)), eukaryotic [chloroplastMembrane] -> Acyl-carrier protein [chloroplast] + [GL0301] TG(16:0_18:1(9Z)_18:3(9Z,12Z,15Z)) [plastoglobuli]. phytyl ester synthase, encoded by PES2 [At3g26840].
- [FA0706] 18:1(9Z)-acp [Oleoyl-(acyl-carrier-protein)] [chloroplast] + 0.548569 prot_Q9ZVN2 [chloroplast] + [GL0201] DG(18:1(9Z)/16:2(7Z,10Z)), prokaryotic [chloroplastMembrane] -> Acyl-carrier protein [chloroplast] + [GL0301] TG(18:1(9Z)/16:2(7Z,10Z)/18:1(9Z)) [plastoglobuli]. phytyl ester synthase, encoded by PES1 [At1g54570].
- [GL0301] TG(18:1(9Z)/16:2(7Z,10Z)/18:1(9Z)) [plastoglobuli] -> 2 FA 18:1(9Z) chain [chloroplast] + FA 16:2(7Z,10Z) chain [chloroplast] + TG backbone [chloroplast]. SLIME reaction, no gene assigned.
- [FA0706] 18:1(9Z)-acp [Oleoyl-(acyl-carrier-protein)] [chloroplast] + 0.55141 prot_Q9LW26 [chloroplast] + [GL0201] DG(18:1(9Z)/16:2(7Z,10Z)), prokaryotic [chloroplastMembrane] -> Acyl-carrier protein [chloroplast] + [GL0301] TG(18:1(9Z)/16:2(7Z,10Z)/18:1(9Z)) [plastoglobuli]. phytyl ester synthase, encoded by PES2 [At3g26840].
- [FA0706] 18:1(9Z)-acp [Oleoyl-(acyl-carrier-protein)] [chloroplast] + 0.548569 prot_Q9ZVN2 [chloroplast] + [GL0201] DG(18:2(9Z,12Z)/16:1(7Z)), prokaryotic [chloroplastMembrane] -> Acyl-carrier protein [chloroplast] + [GL0301] TG(16:1(7Z)_18:1(9Z)_18:2(9Z,12Z)) [plastoglobuli]. phytyl ester synthase, encoded by PES1 [At1g54570].
- [FA0706] 18:1(9Z)-acp [Oleoyl-(acyl-carrier-protein)] [chloroplast] + 0.55141 prot_Q9LW26 [chloroplast] + [GL0201] DG(18:2(9Z,12Z)/16:1(7Z)), prokaryotic [chloroplastMembrane] -> Acyl-carrier protein [chloroplast] + [GL0301] TG(16:1(7Z)_18:1(9Z)_18:2(9Z,12Z)) [plastoglobuli]. phytyl ester synthase, encoded by PES2 [At3g26840].
- [FA0706] 18:1(9Z)-acp [Oleoyl-(acyl-carrier-protein)] [chloroplast] + 0.548569 prot_Q9ZVN2 [chloroplast] + [GL0201] DG(18:2(9Z,12Z)/16:2(7Z,10Z)), prokaryotic [chloroplastMembrane] -> Acyl-carrier protein [chloroplast] + [GL0301] TG(16:2(7Z,10Z)_18:1(9Z)_18:2(9Z,12Z)) [plastoglobuli]. phytyl ester synthase, encoded by PES1 [At1g54570].
- [FA0706] 18:1(9Z)-acp [Oleoyl-(acyl-carrier-protein)] [chloroplast] + 0.55141 prot_Q9LW26 [chloroplast] + [GL0201] DG(18:2(9Z,12Z)/16:2(7Z,10Z)), prokaryotic [chloroplastMembrane] -> Acyl-carrier protein [chloroplast] + [GL0301] TG(16:2(7Z,10Z)_18:1(9Z)_18:2(9Z,12Z)) [plastoglobuli]. phytyl ester synthase, encoded by PES2 [At3g26840].
- [FA0706] 18:1(9Z)-acp [Oleoyl-(acyl-carrier-protein)] [chloroplast] + 0.548569 prot_Q9ZVN2 [chloroplast] + [GL0201] DG(18:2(9Z,12Z)/16:3(7Z,10Z,13Z)), prokaryotic [chloroplastMembrane] -> Acyl-carrier protein [chloroplast] + [GL0301] TG(16:3(7Z,10Z,13Z)_18:1(9Z)_18:2(9Z,12Z)) [plastoglobuli]. phytyl ester synthase, encoded by PES1 [At1g54570].
- [GL0301] TG(16:3(7Z,10Z,13Z)_18:1(9Z)_18:2(9Z,12Z)) [plastoglobuli] -> FA 18:1(9Z) chain [chloroplast] + FA 18:2(9Z,12Z) chain [chloroplast] + FA 16:3(7Z,10Z,13Z) chain [chloroplast] + TG backbone [chloroplast]. SLIME reaction, no gene assigned.
- [FA0706] 18:1(9Z)-acp [Oleoyl-(acyl-carrier-protein)] [chloroplast] + 0.55141 prot_Q9LW26 [chloroplast] + [GL0201] DG(18:2(9Z,12Z)/16:3(7Z,10Z,13Z)), prokaryotic [chloroplastMembrane] -> Acyl-carrier protein [chloroplast] + [GL0301] TG(16:3(7Z,10Z,13Z)_18:1(9Z)_18:2(9Z,12Z)) [plastoglobuli]. phytyl ester synthase, encoded by PES2 [At3g26840].
- [FA0706] 18:1(9Z)-acp [Oleoyl-(acyl-carrier-protein)] [chloroplast] + 0.548569 prot_Q9ZVN2 [chloroplast] + [GL0201] DG(18:3(9Z,12Z,15Z)/16:2(7Z,10Z)), prokaryotic [chloroplastMembrane] -> Acyl-carrier protein [chloroplast] + [GL0301] TG(16:2(7Z,10Z)_18:1(9Z)_18:3(9Z,12Z,15Z)) [plastoglobuli]. phytyl ester synthase, encoded by PES1 [At1g54570].
- [FA0706] 18:1(9Z)-acp [Oleoyl-(acyl-carrier-protein)] [chloroplast] + 0.55141 prot_Q9LW26 [chloroplast] + [GL0201] DG(18:3(9Z,12Z,15Z)/16:2(7Z,10Z)), prokaryotic [chloroplastMembrane] -> Acyl-carrier protein [chloroplast] + [GL0301] TG(16:2(7Z,10Z)_18:1(9Z)_18:3(9Z,12Z,15Z)) [plastoglobuli]. phytyl ester synthase, encoded by PES2 [At3g26840].
- [FA0706] 16:0-acp [Hexadecanoyl-[acyl-carrier-protein]] [chloroplast] + 0.548569 prot_Q9ZVN2 [chloroplast] + [GL0201] DG(18:1(9Z)/16:2(7Z,10Z)), prokaryotic [chloroplastMembrane] -> Acyl-carrier protein [chloroplast] + [GL0301] TG(16:0_16:2(7Z,10Z)_18:1(9Z)) [plastoglobuli]. phytyl ester synthase, encoded by PES1 [At1g54570].
- [GL0301] TG(16:0_16:2(7Z,10Z)_18:1(9Z)) [plastoglobuli] -> FA 16:0 chain [chloroplast] + FA 18:1(9Z) chain [chloroplast] + FA 16:2(7Z,10Z) chain [chloroplast] + TG backbone [chloroplast]. SLIME reaction, no gene assigned.
- [FA0706] 16:0-acp [Hexadecanoyl-[acyl-carrier-protein]] [chloroplast] + 0.55141 prot_Q9LW26 [chloroplast] + [GL0201] DG(18:1(9Z)/16:2(7Z,10Z)), prokaryotic [chloroplastMembrane] -> Acyl-carrier protein [chloroplast] + [GL0301] TG(16:0_16:2(7Z,10Z)_18:1(9Z)) [plastoglobuli]. phytyl ester synthase, encoded by PES2 [At3g26840].
- [FA0706] 18:1(9Z)-acp [Oleoyl-(acyl-carrier-protein)] [chloroplast] + 0.548569 prot_Q9ZVN2 [chloroplast] + [GL0201] DG(18:3(9Z,12Z,15Z)/16:3(7Z,10Z,13Z)), prokaryotic [chloroplastMembrane] -> Acyl-carrier protein [chloroplast] + [GL0301] TG(18:3(9Z,12Z,15Z)/16:3(7Z,10Z,13Z)/18:1(9Z)) [plastoglobuli]. phytyl ester synthase, encoded by PES1 [At1g54570].
- [GL0301] TG(18:3(9Z,12Z,15Z)/16:3(7Z,10Z,13Z)/18:1(9Z)) [plastoglobuli] -> FA 18:1(9Z) chain [chloroplast] + FA 18:3(9Z,12Z,15Z) chain [chloroplast] + FA 16:3(7Z,10Z,13Z) chain [chloroplast] + TG backbone [chloroplast]. SLIME reaction, no gene assigned.
- [FA0706] 18:1(9Z)-acp [Oleoyl-(acyl-carrier-protein)] [chloroplast] + 0.55141 prot_Q9LW26 [chloroplast] + [GL0201] DG(18:3(9Z,12Z,15Z)/16:3(7Z,10Z,13Z)), prokaryotic [chloroplastMembrane] -> Acyl-carrier protein [chloroplast] + [GL0301] TG(18:3(9Z,12Z,15Z)/16:3(7Z,10Z,13Z)/18:1(9Z)) [plastoglobuli]. phytyl ester synthase, encoded by PES2 [At3g26840].
- [FA0706] 18:1(9Z)-acp [Oleoyl-(acyl-carrier-protein)] [chloroplast] + [GL0201] DG(18:1(9Z)_18:2(9Z,12Z)) [chloroplastMembrane] + 0.548569 prot_Q9ZVN2 [chloroplast] -> Acyl-carrier protein [chloroplast] + [GL0301] TG(18:1(9Z)/18:2(9Z,12Z)/18:1(9Z)) [plastoglobuli]. phytyl ester synthase, encoded by PES1 [At1g54570].
- [GL0301] TG(18:1(9Z)/18:2(9Z,12Z)/18:1(9Z)) [plastoglobuli] -> 2 FA 18:1(9Z) chain [chloroplast] + FA 18:2(9Z,12Z) chain [chloroplast] + TG backbone [chloroplast]. SLIME reaction, no gene assigned.
- [FA0706] 18:1(9Z)-acp [Oleoyl-(acyl-carrier-protein)] [chloroplast] + [GL0201] DG(18:1(9Z)_18:2(9Z,12Z)) [chloroplastMembrane] + 0.55141 prot_Q9LW26 [chloroplast] -> Acyl-carrier protein [chloroplast] + [GL0301] TG(18:1(9Z)/18:2(9Z,12Z)/18:1(9Z)) [plastoglobuli]. phytyl ester synthase, encoded by PES2 [At3g26840].
- [FA0706] 18:1(9Z)-acp [Oleoyl-(acyl-carrier-protein)] [chloroplast] + [GL0201] DG(18:2(9Z,12Z)/18:2(9Z,12Z)) [chloroplastMembrane] + 0.548569 prot_Q9ZVN2 [chloroplast] -> Acyl-carrier protein [chloroplast] + [GL0301] TG(18:1(9Z)_18:2(9Z,12Z)_18:2(9Z,12Z)) [plastoglobuli]. phytyl ester synthase, encoded by PES1 [At1g54570].
- [FA0706] 18:1(9Z)-acp [Oleoyl-(acyl-carrier-protein)] [chloroplast] + [GL0201] DG(18:2(9Z,12Z)/18:2(9Z,12Z)) [chloroplastMembrane] + 0.55141 prot_Q9LW26 [chloroplast] -> Acyl-carrier protein [chloroplast] + [GL0301] TG(18:1(9Z)_18:2(9Z,12Z)_18:2(9Z,12Z)) [plastoglobuli]. phytyl ester synthase, encoded by PES2 [At3g26840].
- [FA0706] 18:1(9Z)-acp [Oleoyl-(acyl-carrier-protein)] [chloroplast] + 0.548569 prot_Q9ZVN2 [chloroplast] + [GL0201] DG(18:2(9Z,12Z)_18:3(9Z,12Z,15Z)) [chloroplastMembrane] -> Acyl-carrier protein [chloroplast] + [GL0301] TG(18:1(9Z)_18:2(9Z,12Z)_18:3(9Z,12Z,15Z)) [plastoglobuli]. phytyl ester synthase, encoded by PES1 [At1g54570].
- [FA0706] 18:1(9Z)-acp [Oleoyl-(acyl-carrier-protein)] [chloroplast] + 0.55141 prot_Q9LW26 [chloroplast] + [GL0201] DG(18:2(9Z,12Z)_18:3(9Z,12Z,15Z)) [chloroplastMembrane] -> Acyl-carrier protein [chloroplast] + [GL0301] TG(18:1(9Z)_18:2(9Z,12Z)_18:3(9Z,12Z,15Z)) [plastoglobuli]. phytyl ester synthase, encoded by PES2 [At3g26840].
- [FA0706] 18:1(9Z)-acp [Oleoyl-(acyl-carrier-protein)] [chloroplast] + 0.548569 prot_Q9ZVN2 [chloroplast] + [GL0201] DG(18:3(9Z,12Z,15Z)/18:3(9Z,12Z,15Z)) [chloroplastMembrane] -> Acyl-carrier protein [chloroplast] + [GL0301] TG(18:3(9Z,12Z,15Z)/18:3(9Z,12Z,15Z)/18:1(9Z)) [plastoglobuli]. phytyl ester synthase, encoded by PES1 [At1g54570].
- [GL0301] TG(18:3(9Z,12Z,15Z)/18:3(9Z,12Z,15Z)/18:1(9Z)) [plastoglobuli] -> FA 18:1(9Z) chain [chloroplast] + 2 FA 18:3(9Z,12Z,15Z) chain [chloroplast] + TG backbone [chloroplast]. SLIME reaction, no gene assigned.
- [FA0706] 18:1(9Z)-acp [Oleoyl-(acyl-carrier-protein)] [chloroplast] + 0.55141 prot_Q9LW26 [chloroplast] + [GL0201] DG(18:3(9Z,12Z,15Z)/18:3(9Z,12Z,15Z)) [chloroplastMembrane] -> Acyl-carrier protein [chloroplast] + [GL0301] TG(18:3(9Z,12Z,15Z)/18:3(9Z,12Z,15Z)/18:1(9Z)) [plastoglobuli]. phytyl ester synthase, encoded by PES2 [At3g26840].
- [FA0706] 16:0-acp [Hexadecanoyl-[acyl-carrier-protein]] [chloroplast] + 0.548569 prot_Q9ZVN2 [chloroplast] + [GL0201] DG(18:2(9Z,12Z)/16:1(7Z)), prokaryotic [chloroplastMembrane] -> Acyl-carrier protein [chloroplast] + [GL0301] TG(16:0_16:1(7Z)_18:2(9Z,12Z)) [plastoglobuli]. phytyl ester synthase, encoded by PES1 [At1g54570].
- [FA0706] 16:0-acp [Hexadecanoyl-[acyl-carrier-protein]] [chloroplast] + 0.55141 prot_Q9LW26 [chloroplast] + [GL0201] DG(18:2(9Z,12Z)/16:1(7Z)), prokaryotic [chloroplastMembrane] -> Acyl-carrier protein [chloroplast] + [GL0301] TG(16:0_16:1(7Z)_18:2(9Z,12Z)) [plastoglobuli]. phytyl ester synthase, encoded by PES2 [At3g26840].
- [FA0706] 16:0-acp [Hexadecanoyl-[acyl-carrier-protein]] [chloroplast] + 0.548569 prot_Q9ZVN2 [chloroplast] + [GL0201] DG(18:2(9Z,12Z)/16:2(7Z,10Z)), prokaryotic [chloroplastMembrane] -> Acyl-carrier protein [chloroplast] + [GL0301] TG(18:2(9Z,12Z)/16:2(7Z,10Z)/16:0) [plastoglobuli]. phytyl ester synthase, encoded by PES1 [At1g54570].
- [GL0301] TG(18:2(9Z,12Z)/16:2(7Z,10Z)/16:0) [plastoglobuli] -> FA 16:0 chain [chloroplast] + FA 18:2(9Z,12Z) chain [chloroplast] + FA 16:2(7Z,10Z) chain [chloroplast] + TG backbone [chloroplast]. SLIME reaction, no gene assigned.
- [FA0706] 16:0-acp [Hexadecanoyl-[acyl-carrier-protein]] [chloroplast] + 0.55141 prot_Q9LW26 [chloroplast] + [GL0201] DG(18:2(9Z,12Z)/16:2(7Z,10Z)), prokaryotic [chloroplastMembrane] -> Acyl-carrier protein [chloroplast] + [GL0301] TG(18:2(9Z,12Z)/16:2(7Z,10Z)/16:0) [plastoglobuli]. phytyl ester synthase, encoded by PES2 [At3g26840].
- [FA0706] 16:0-acp [Hexadecanoyl-[acyl-carrier-protein]] [chloroplast] + 0.548569 prot_Q9ZVN2 [chloroplast] + [GL0201] DG(18:2(9Z,12Z)/16:3(7Z,10Z,13Z)), prokaryotic [chloroplastMembrane] -> Acyl-carrier protein [chloroplast] + [GL0301] TG(18:2(9Z,12Z)/16:3(7Z,10Z,13Z)/16:0) [plastoglobuli]. phytyl ester synthase, encoded by PES1 [At1g54570].
- [GL0301] TG(18:2(9Z,12Z)/16:3(7Z,10Z,13Z)/16:0) [plastoglobuli] -> FA 16:0 chain [chloroplast] + FA 18:2(9Z,12Z) chain [chloroplast] + FA 16:3(7Z,10Z,13Z) chain [chloroplast] + TG backbone [chloroplast]. SLIME reaction, no gene assigned.
- [FA0706] 16:0-acp [Hexadecanoyl-[acyl-carrier-protein]] [chloroplast] + 0.55141 prot_Q9LW26 [chloroplast] + [GL0201] DG(18:2(9Z,12Z)/16:3(7Z,10Z,13Z)), prokaryotic [chloroplastMembrane] -> Acyl-carrier protein [chloroplast] + [GL0301] TG(18:2(9Z,12Z)/16:3(7Z,10Z,13Z)/16:0) [plastoglobuli]. phytyl ester synthase, encoded by PES2 [At3g26840].
- [FA0706] 16:0-acp [Hexadecanoyl-[acyl-carrier-protein]] [chloroplast] + 0.548569 prot_Q9ZVN2 [chloroplast] + [GL0201] DG(18:3(9Z,12Z,15Z)/16:2(7Z,10Z)), prokaryotic [chloroplastMembrane] -> Acyl-carrier protein [chloroplast] + [GL0301] TG(16:0_16:2(7Z,10Z)_18:3(9Z,12Z,15Z)) [plastoglobuli]. phytyl ester synthase, encoded by PES1 [At1g54570].
- [GL0301] TG(16:0_16:2(7Z,10Z)_18:3(9Z,12Z,15Z)) [plastoglobuli] -> FA 16:0 chain [chloroplast] + FA 18:3(9Z,12Z,15Z) chain [chloroplast] + FA 16:2(7Z,10Z) chain [chloroplast] + TG backbone [chloroplast]. SLIME reaction, no gene assigned.
- [FA0706] 16:0-acp [Hexadecanoyl-[acyl-carrier-protein]] [chloroplast] + 0.55141 prot_Q9LW26 [chloroplast] + [GL0201] DG(18:3(9Z,12Z,15Z)/16:2(7Z,10Z)), prokaryotic [chloroplastMembrane] -> Acyl-carrier protein [chloroplast] + [GL0301] TG(16:0_16:2(7Z,10Z)_18:3(9Z,12Z,15Z)) [plastoglobuli]. phytyl ester synthase, encoded by PES2 [At3g26840].
- [FA0706] 16:0-acp [Hexadecanoyl-[acyl-carrier-protein]] [chloroplast] + 0.548569 prot_Q9ZVN2 [chloroplast] + [GL0201] DG(18:3(9Z,12Z,15Z)/16:3(7Z,10Z,13Z)), prokaryotic [chloroplastMembrane] -> Acyl-carrier protein [chloroplast] + [GL0301] TG(16:0_16:3(7Z,10Z,13Z)_18:3(9Z,12Z,15Z)) [plastoglobuli]. phytyl ester synthase, encoded by PES1 [At1g54570].
- [GL0301] TG(16:0_16:3(7Z,10Z,13Z)_18:3(9Z,12Z,15Z)) [plastoglobuli] -> FA 16:0 chain [chloroplast] + FA 18:3(9Z,12Z,15Z) chain [chloroplast] + FA 16:3(7Z,10Z,13Z) chain [chloroplast] + TG backbone [chloroplast]. SLIME reaction, no gene assigned.
- [FA0706] 16:0-acp [Hexadecanoyl-[acyl-carrier-protein]] [chloroplast] + 0.55141 prot_Q9LW26 [chloroplast] + [GL0201] DG(18:3(9Z,12Z,15Z)/16:3(7Z,10Z,13Z)), prokaryotic [chloroplastMembrane] -> Acyl-carrier protein [chloroplast] + [GL0301] TG(16:0_16:3(7Z,10Z,13Z)_18:3(9Z,12Z,15Z)) [plastoglobuli]. phytyl ester synthase, encoded by PES2 [At3g26840].
- [FA0706] 16:0-acp [Hexadecanoyl-[acyl-carrier-protein]] [chloroplast] + [GL0201] DG(18:1(9Z)_18:2(9Z,12Z)) [chloroplastMembrane] + 0.548569 prot_Q9ZVN2 [chloroplast] -> Acyl-carrier protein [chloroplast] + [GL0301] TG(16:0_18:1(9Z)_18:2(9Z,12Z)) [plastoglobuli]. phytyl ester synthase, encoded by PES1 [At1g54570].
- [FA0706] 16:0-acp [Hexadecanoyl-[acyl-carrier-protein]] [chloroplast] + [GL0201] DG(18:1(9Z)_18:2(9Z,12Z)) [chloroplastMembrane] + 0.55141 prot_Q9LW26 [chloroplast] -> Acyl-carrier protein [chloroplast] + [GL0301] TG(16:0_18:1(9Z)_18:2(9Z,12Z)) [plastoglobuli]. phytyl ester synthase, encoded by PES2 [At3g26840].
- [FA0706] 16:0-acp [Hexadecanoyl-[acyl-carrier-protein]] [chloroplast] + [GL0201] DG(18:2(9Z,12Z)/18:2(9Z,12Z)) [chloroplastMembrane] + 0.548569 prot_Q9ZVN2 [chloroplast] -> Acyl-carrier protein [chloroplast] + [GL0301] TG(18:2(9Z,12Z)/18:2(9Z,12Z)/16:0) [plastoglobuli]. phytyl ester synthase, encoded by PES1 [At1g54570].
- [GL0301] TG(18:2(9Z,12Z)/18:2(9Z,12Z)/16:0) [plastoglobuli] -> FA 16:0 chain [chloroplast] + 2 FA 18:2(9Z,12Z) chain [chloroplast] + TG backbone [chloroplast]. SLIME reaction, no gene assigned.
- [FA0706] 16:0-acp [Hexadecanoyl-[acyl-carrier-protein]] [chloroplast] + [GL0201] DG(18:2(9Z,12Z)/18:2(9Z,12Z)) [chloroplastMembrane] + 0.55141 prot_Q9LW26 [chloroplast] -> Acyl-carrier protein [chloroplast] + [GL0301] TG(18:2(9Z,12Z)/18:2(9Z,12Z)/16:0) [plastoglobuli]. phytyl ester synthase, encoded by PES2 [At3g26840].
- [FA0706] 16:0-acp [Hexadecanoyl-[acyl-carrier-protein]] [chloroplast] + 0.548569 prot_Q9ZVN2 [chloroplast] + [GL0201] DG(18:2(9Z,12Z)_18:3(9Z,12Z,15Z)) [chloroplastMembrane] -> Acyl-carrier protein [chloroplast] + [GL0301] TG(16:0_18:2(9Z,12Z)_18:3(9Z,12Z,15Z)) [plastoglobuli]. phytyl ester synthase, encoded by PES1 [At1g54570].
- [FA0706] 16:0-acp [Hexadecanoyl-[acyl-carrier-protein]] [chloroplast] + 0.55141 prot_Q9LW26 [chloroplast] + [GL0201] DG(18:2(9Z,12Z)_18:3(9Z,12Z,15Z)) [chloroplastMembrane] -> Acyl-carrier protein [chloroplast] + [GL0301] TG(16:0_18:2(9Z,12Z)_18:3(9Z,12Z,15Z)) [plastoglobuli]. phytyl ester synthase, encoded by PES2 [At3g26840].
- [FA0706] 16:0-acp [Hexadecanoyl-[acyl-carrier-protein]] [chloroplast] + 0.548569 prot_Q9ZVN2 [chloroplast] + [GL0201] DG(18:3(9Z,12Z,15Z)/18:3(9Z,12Z,15Z)) [chloroplastMembrane] -> Acyl-carrier protein [chloroplast] + [GL0301] TG(16:0_18:3(9Z,12Z,15Z)_18:3(9Z,12Z,15Z)) [plastoglobuli]. phytyl ester synthase, encoded by PES1 [At1g54570].
- [FA0706] 16:0-acp [Hexadecanoyl-[acyl-carrier-protein]] [chloroplast] + 0.55141 prot_Q9LW26 [chloroplast] + [GL0201] DG(18:3(9Z,12Z,15Z)/18:3(9Z,12Z,15Z)) [chloroplastMembrane] -> Acyl-carrier protein [chloroplast] + [GL0301] TG(16:0_18:3(9Z,12Z,15Z)_18:3(9Z,12Z,15Z)) [plastoglobuli]. phytyl ester synthase, encoded by PES2 [At3g26840].
- [FA0706] 16:0-acp [Hexadecanoyl-[acyl-carrier-protein]] [chloroplast] + [GL0201] DG(16:0/16:0) [chloroplastMembrane] + 0.548569 prot_Q9ZVN2 [chloroplast] -> Acyl-carrier protein [chloroplast] + [GL0301] TG(16:0/16:0/16:0) [plastoglobuli]. phytyl ester synthase, encoded by PES1 [At1g54570].
- [GL0301] TG(16:0/16:0/16:0) [plastoglobuli] -> 3 FA 16:0 chain [chloroplast] + TG backbone [chloroplast]. SLIME reaction, no gene assigned.
- [FA0706] 16:0-acp [Hexadecanoyl-[acyl-carrier-protein]] [chloroplast] + [GL0201] DG(16:0/16:0) [chloroplastMembrane] + 0.55141 prot_Q9LW26 [chloroplast] -> Acyl-carrier protein [chloroplast] + [GL0301] TG(16:0/16:0/16:0) [plastoglobuli]. phytyl ester synthase, encoded by PES2 [At3g26840].
- [FA0705] CoA 16:1(7Z) [cis-hexadec-7-enoyl-CoA] [chloroplastMembrane] + [GL0201] DG(16:0/16:0) [chloroplastMembrane] + 0.548569 prot_Q9ZVN2 [chloroplast] -> Coenzyme A [chloroplast] + [GL0301] TG(16:0_16:0_16:1(7Z)) [plastoglobuli]. phytyl ester synthase, encoded by PES1 [At1g54570].
- [GL0301] TG(16:0_16:0_16:1(7Z)) [plastoglobuli] -> 2 FA 16:0 chain [chloroplast] + FA 16:1(7Z) chain [chloroplast] + TG backbone [chloroplast]. SLIME reaction, no gene assigned.
- [FA0705] CoA 16:1(7Z) [cis-hexadec-7-enoyl-CoA] [chloroplastMembrane] + [GL0201] DG(16:0/16:0) [chloroplastMembrane] + 0.55141 prot_Q9LW26 [chloroplast] -> Coenzyme A [chloroplast] + [GL0301] TG(16:0_16:0_16:1(7Z)) [plastoglobuli]. phytyl ester synthase, encoded by PES2 [At3g26840].
- [FA0705] CoA 16:1(7Z) [cis-hexadec-7-enoyl-CoA] [chloroplastMembrane] + 0.548569 prot_Q9ZVN2 [chloroplast] + [GL0201] DG(16:1(7Z)_16:0) [chloroplastMembrane] -> Coenzyme A [chloroplast] + [GL0301] TG(16:0_16:1(7Z)_16:1(7Z)) [plastoglobuli]. phytyl ester synthase, encoded by PES1 [At1g54570].
- [GL0301] TG(16:0_16:1(7Z)_16:1(7Z)) [plastoglobuli] -> FA 16:0 chain [chloroplast] + 2 FA 16:1(7Z) chain [chloroplast] + TG backbone [chloroplast]. SLIME reaction, no gene assigned.
- [FA0705] CoA 16:1(7Z) [cis-hexadec-7-enoyl-CoA] [chloroplastMembrane] + 0.55141 prot_Q9LW26 [chloroplast] + [GL0201] DG(16:1(7Z)_16:0) [chloroplastMembrane] -> Coenzyme A [chloroplast] + [GL0301] TG(16:0_16:1(7Z)_16:1(7Z)) [plastoglobuli]. phytyl ester synthase, encoded by PES2 [At3g26840].
- [FA0705] CoA 16:1(7Z) [cis-hexadec-7-enoyl-CoA] [chloroplastMembrane] + 0.548569 prot_Q9ZVN2 [chloroplast] + [GL0201] DG(16:1(7Z)/16:1(7Z)) [chloroplastMembrane] -> Coenzyme A [chloroplast] + [GL0301] TG(16:1(7Z)/16:1(7Z)/16:1(7Z)) [plastoglobuli]. phytyl ester synthase, encoded by PES1 [At1g54570].
- [GL0301] TG(16:1(7Z)/16:1(7Z)/16:1(7Z)) [plastoglobuli] -> 3 FA 16:1(7Z) chain [chloroplast] + TG backbone [chloroplast]. SLIME reaction, no gene assigned.
- [FA0705] CoA 16:1(7Z) [cis-hexadec-7-enoyl-CoA] [chloroplastMembrane] + 0.55141 prot_Q9LW26 [chloroplast] + [GL0201] DG(16:1(7Z)/16:1(7Z)) [chloroplastMembrane] -> Coenzyme A [chloroplast] + [GL0301] TG(16:1(7Z)/16:1(7Z)/16:1(7Z)) [plastoglobuli]. phytyl ester synthase, encoded by PES2 [At3g26840].
- [FA0705] CoA 16:1(7Z) [cis-hexadec-7-enoyl-CoA] [chloroplastMembrane] + 0.548569 prot_Q9ZVN2 [chloroplast] + [GL0201] DG(16:1(7Z)_16:2(7Z,10Z)) [chloroplastMembrane] -> Coenzyme A [chloroplast] + [GL0301] TG(16:1(7Z)_16:1(7Z)_16:2(7Z,10Z)) [plastoglobuli]. phytyl ester synthase, encoded by PES1 [At1g54570].
- [GL0301] TG(16:1(7Z)_16:1(7Z)_16:2(7Z,10Z)) [plastoglobuli] -> 2 FA 16:1(7Z) chain [chloroplast] + TG backbone [chloroplast] + FA 16:2(7Z,10Z) chain [chloroplast]. SLIME reaction, no gene assigned.
- [FA0705] CoA 16:1(7Z) [cis-hexadec-7-enoyl-CoA] [chloroplastMembrane] + 0.55141 prot_Q9LW26 [chloroplast] + [GL0201] DG(16:1(7Z)_16:2(7Z,10Z)) [chloroplastMembrane] -> Coenzyme A [chloroplast] + [GL0301] TG(16:1(7Z)_16:1(7Z)_16:2(7Z,10Z)) [plastoglobuli]. phytyl ester synthase, encoded by PES2 [At3g26840].
- [FA0705] CoA 16:1(7Z) [cis-hexadec-7-enoyl-CoA] [chloroplastMembrane] + [GL0201] DG(16:2(7Z,10Z)/16:2(7Z,10Z)) [chloroplastMembrane] + 0.548569 prot_Q9ZVN2 [chloroplast] -> Coenzyme A [chloroplast] + [GL0301] TG(16:1(7Z)_16:2(7Z,10Z)_16:2(7Z,10Z)) [plastoglobuli]. phytyl ester synthase, encoded by PES1 [At1g54570].
- [GL0301] TG(16:1(7Z)_16:2(7Z,10Z)_16:2(7Z,10Z)) [plastoglobuli] -> FA 16:1(7Z) chain [chloroplast] + TG backbone [chloroplast] + 2 FA 16:2(7Z,10Z) chain [chloroplast]. SLIME reaction, no gene assigned.
- [FA0705] CoA 16:1(7Z) [cis-hexadec-7-enoyl-CoA] [chloroplastMembrane] + [GL0201] DG(16:2(7Z,10Z)/16:2(7Z,10Z)) [chloroplastMembrane] + 0.55141 prot_Q9LW26 [chloroplast] -> Coenzyme A [chloroplast] + [GL0301] TG(16:1(7Z)_16:2(7Z,10Z)_16:2(7Z,10Z)) [plastoglobuli]. phytyl ester synthase, encoded by PES2 [At3g26840].
- [FA0705] CoA 16:1(7Z) [cis-hexadec-7-enoyl-CoA] [chloroplastMembrane] + 0.548569 prot_Q9ZVN2 [chloroplast] + [GL0201] DG(16:2(7Z,10Z)/16:3(7Z,10Z,13Z)) [chloroplastMembrane] -> Coenzyme A [chloroplast] + [GL0301] TG(16:1(7Z)_16:2(7Z,10Z)_16:3(7Z,10Z,13Z)) [plastoglobuli]. phytyl ester synthase, encoded by PES1 [At1g54570].
- [GL0301] TG(16:1(7Z)_16:2(7Z,10Z)_16:3(7Z,10Z,13Z)) [plastoglobuli] -> FA 16:1(7Z) chain [chloroplast] + TG backbone [chloroplast] + FA 16:2(7Z,10Z) chain [chloroplast] + FA 16:3(7Z,10Z,13Z) chain [chloroplast]. SLIME reaction, no gene assigned.
- [FA0705] CoA 16:1(7Z) [cis-hexadec-7-enoyl-CoA] [chloroplastMembrane] + 0.55141 prot_Q9LW26 [chloroplast] + [GL0201] DG(16:2(7Z,10Z)/16:3(7Z,10Z,13Z)) [chloroplastMembrane] -> Coenzyme A [chloroplast] + [GL0301] TG(16:1(7Z)_16:2(7Z,10Z)_16:3(7Z,10Z,13Z)) [plastoglobuli]. phytyl ester synthase, encoded by PES2 [At3g26840].
- [FA0705] CoA 16:1(7Z) [cis-hexadec-7-enoyl-CoA] [chloroplastMembrane] + [GL0201] DG(18:1(9Z)/16:0), prokaryotic [chloroplastMembrane] + 0.548569 prot_Q9ZVN2 [chloroplast] -> Coenzyme A [chloroplast] + [GL0301] TG(16:0_16:1(7Z)_18:1(9Z)) [plastoglobuli]. phytyl ester synthase, encoded by PES1 [At1g54570].
- [GL0301] TG(16:0_16:1(7Z)_18:1(9Z)) [plastoglobuli] -> FA 16:0 chain [chloroplast] + FA 18:1(9Z) chain [chloroplast] + FA 16:1(7Z) chain [chloroplast] + TG backbone [chloroplast]. SLIME reaction, no gene assigned.
- [FA0705] CoA 16:1(7Z) [cis-hexadec-7-enoyl-CoA] [chloroplastMembrane] + [GL0201] DG(18:1(9Z)/16:0), prokaryotic [chloroplastMembrane] + 0.55141 prot_Q9LW26 [chloroplast] -> Coenzyme A [chloroplast] + [GL0301] TG(16:0_16:1(7Z)_18:1(9Z)) [plastoglobuli]. phytyl ester synthase, encoded by PES2 [At3g26840].
- [FA0705] CoA 16:1(7Z) [cis-hexadec-7-enoyl-CoA] [chloroplastMembrane] + 0.548569 prot_Q9ZVN2 [chloroplast] + [GL0201] DG(18:1(9Z)/16:1(7Z)), prokaryotic [chloroplastMembrane] -> Coenzyme A [chloroplast] + [GL0301] TG(16:1(7Z)_16:1(7Z)_18:1(9Z)) [plastoglobuli]. phytyl ester synthase, encoded by PES1 [At1g54570].
- [GL0301] TG(16:1(7Z)_16:1(7Z)_18:1(9Z)) [plastoglobuli] -> FA 18:1(9Z) chain [chloroplast] + 2 FA 16:1(7Z) chain [chloroplast] + TG backbone [chloroplast]. SLIME reaction, no gene assigned.
- [FA0705] CoA 16:1(7Z) [cis-hexadec-7-enoyl-CoA] [chloroplastMembrane] + 0.55141 prot_Q9LW26 [chloroplast] + [GL0201] DG(18:1(9Z)/16:1(7Z)), prokaryotic [chloroplastMembrane] -> Coenzyme A [chloroplast] + [GL0301] TG(16:1(7Z)_16:1(7Z)_18:1(9Z)) [plastoglobuli]. phytyl ester synthase, encoded by PES2 [At3g26840].
- [FA0705] CoA 16:1(7Z) [cis-hexadec-7-enoyl-CoA] [chloroplastMembrane] + 0.548569 prot_Q9ZVN2 [chloroplast] + [GL0201] DG(16:0/18:3(9Z,12Z,15Z)), eukaryotic [chloroplastMembrane] -> Coenzyme A [chloroplast] + [GL0301] TG(16:0_16:1(7Z)_18:3(9Z,12Z,15Z)) [plastoglobuli]. phytyl ester synthase, encoded by PES1 [At1g54570].
- [FA0705] CoA 16:1(7Z) [cis-hexadec-7-enoyl-CoA] [chloroplastMembrane] + 0.55141 prot_Q9LW26 [chloroplast] + [GL0201] DG(16:0/18:3(9Z,12Z,15Z)), eukaryotic [chloroplastMembrane] -> Coenzyme A [chloroplast] + [GL0301] TG(16:0_16:1(7Z)_18:3(9Z,12Z,15Z)) [plastoglobuli]. phytyl ester synthase, encoded by PES2 [At3g26840].
- [FA0705] CoA 16:1(7Z) [cis-hexadec-7-enoyl-CoA] [chloroplastMembrane] + 0.548569 prot_Q9ZVN2 [chloroplast] + [GL0201] DG(18:1(9Z)/16:2(7Z,10Z)), prokaryotic [chloroplastMembrane] -> Coenzyme A [chloroplast] + [GL0301] TG(16:1(7Z)_16:2(7Z,10Z)_18:1(9Z)) [plastoglobuli]. phytyl ester synthase, encoded by PES1 [At1g54570].
- [GL0301] TG(16:1(7Z)_16:2(7Z,10Z)_18:1(9Z)) [plastoglobuli] -> FA 18:1(9Z) chain [chloroplast] + FA 16:1(7Z) chain [chloroplast] + FA 16:2(7Z,10Z) chain [chloroplast] + TG backbone [chloroplast]. SLIME reaction, no gene assigned.
- [FA0705] CoA 16:1(7Z) [cis-hexadec-7-enoyl-CoA] [chloroplastMembrane] + 0.55141 prot_Q9LW26 [chloroplast] + [GL0201] DG(18:1(9Z)/16:2(7Z,10Z)), prokaryotic [chloroplastMembrane] -> Coenzyme A [chloroplast] + [GL0301] TG(16:1(7Z)_16:2(7Z,10Z)_18:1(9Z)) [plastoglobuli]. phytyl ester synthase, encoded by PES2 [At3g26840].
- [FA0706] 16:0-acp [Hexadecanoyl-[acyl-carrier-protein]] [chloroplast] + 0.548569 prot_Q9ZVN2 [chloroplast] + [GL0201] DG(16:1(7Z)_16:0) [chloroplastMembrane] -> Acyl-carrier protein [chloroplast] + [GL0301] TG(16:0_16:0_16:1(7Z)) [plastoglobuli]. phytyl ester synthase, encoded by PES1 [At1g54570].
- [FA0706] 16:0-acp [Hexadecanoyl-[acyl-carrier-protein]] [chloroplast] + 0.55141 prot_Q9LW26 [chloroplast] + [GL0201] DG(16:1(7Z)_16:0) [chloroplastMembrane] -> Acyl-carrier protein [chloroplast] + [GL0301] TG(16:0_16:0_16:1(7Z)) [plastoglobuli]. phytyl ester synthase, encoded by PES2 [At3g26840].
- [FA0705] CoA 16:1(7Z) [cis-hexadec-7-enoyl-CoA] [chloroplastMembrane] + 0.548569 prot_Q9ZVN2 [chloroplast] + [GL0201] DG(18:2(9Z,12Z)/16:1(7Z)), prokaryotic [chloroplastMembrane] -> Coenzyme A [chloroplast] + [GL0301] TG(16:1(7Z)_16:1(7Z)_18:2(9Z,12Z)) [plastoglobuli]. phytyl ester synthase, encoded by PES1 [At1g54570].
- [FA0705] CoA 16:1(7Z) [cis-hexadec-7-enoyl-CoA] [chloroplastMembrane] + 0.55141 prot_Q9LW26 [chloroplast] + [GL0201] DG(18:2(9Z,12Z)/16:1(7Z)), prokaryotic [chloroplastMembrane] -> Coenzyme A [chloroplast] + [GL0301] TG(16:1(7Z)_16:1(7Z)_18:2(9Z,12Z)) [plastoglobuli]. phytyl ester synthase, encoded by PES2 [At3g26840].